buteonis_protein (tomstoten/bionetwork_project): Alanine, aspartate and glutamate metabolism
Organism: an organism or community that the file does not name
5 reactions and 4 genes.
The model file names no subsystems; reactions are grouped by the subsystem or pathway that their identifiers have in BiGG, VMH, KEGG or MetaCyc, so a group may be only a fragment of its pathway.
Gene identifiers with a prefix, such as mgly:NCTC10194_00242, appear to be sequence matches in KEGG and can belong to other species.

reaction | equation | compartment | EC | gene rule | PMID
rxn00340_c: L-Aspartate:ammonia ligase (AMP-forming) | NH3 + ATP + L-Aspartate → L-Asparagine + PPi + AMP + 2 H+ | cytosol | 6.3.1.1, 6.3.5.4 | mgly:NCTC10194_00242 | -
rxn30680_c: GLUN | H2O + L-Glutamine → NH3 + L-Glutamate | cytosol | 3.5.1.2, 3.5.1.38, 6.3.5.4 | haxi:HAALTHF_04080n | -
rxn27717_c: ARGSS | Citrulline + ATP + L-Aspartate → PPi + AMP + 2 H+ + L-Argininosuccinate | cytosol | 6.3.4.5 | mpul:BLA55_03375 | -
rxn27716_c: 2-(Nomega-L-arginino)succinate arginine-lyase (fumarate-forming) | L-Argininosuccinate ⇌ L-Arginine + Fumarate | cytosol | 4.3.2.1 | mpul:BLA55_03370 | -
rxn00347_c: L-Aspartate ammonia-lyase | L-Aspartate ⇌ NH3 + Fumarate | cytosol | 3.5.1.38, 4.3.1.1 | - | -